Serotonin and melatonin biosynthesis in Homo sapiens
Subsystem of model (SysBioChalmers/EnzymeConstrained_humanModels), a genome-scale metabolic model of Homo sapiens. It holds 12 reactions and 28 genes.

1. HMR_4537, EC 1.14.16.4
   O2 + tetrahydrobiopterin + tryptophan -> 4alpha-hydroxytetrahydrobiopterin + 5-hydroxy-L-tryptophan  (cytosol)
   Genes: TPH1 or TPH2

2. HMR_4545, EC 4.1.1.28
   5-hydroxy-L-tryptophan + H+ -> CO2 + serotonin  (cytosol)
   Genes: DDC
   Evidence: PMID 11513473

3. HMR_4546, EC 2.3.1.87
   acetyl-CoA + serotonin -> CoA + H+ + N-acetyl-serotonin  (cytosol)
   Genes: AANAT

4. HMR_4547, EC 2.1.1.4
   N-acetyl-serotonin + SAM -> H+ + melatonin + SAH  (cytosol)
   Genes: ENSG00000196433

5. HMR_4548, EC 1.14.14.1
   6-hydroxymelatonin + H+ <-> hydroxide + melatonin  (cytosol)
   Genes: CYP1B1 or CYP1A1 or CYP1A2
   Evidence: PMID 12044950

6. HMR_4550, EC 1.13.11.52
   melatonin + O2 -> formyl-N-acetyl-5-methoxykynurenamine  (cytosol)
   Genes: IDO1 or IDO2
   Evidence: PMID 12044950

7. HMR_4558, EC 1.4.3.4
   H2O + O2 + serotonin -> 5-hydroxyindoleacetaldehyde + H+ + H2O2 + NH3  (cytosol)
   Genes: MAOB or MAOA

8. HMR_4559, EC 1.2.1.3
   5-hydroxyindoleacetaldehyde + H2O + NAD+ -> 5-hydroxyindoleacetate + 2 H+ + NADH  (cytosol)
   Genes: ALDH3A2 or ALDH2 or ALDH1B1 or ALDH9A1 or ALDH7A1
   Evidence: PMID 8155713, 8605195

9. HMR_4564, EC 2.1.1.4
   5-hydroxyindoleacetate + SAM -> 5-methoxyindoleacetate + H+ + SAH  (cytosol)
   Genes: ENSG00000196433

10. HMR_4560, EC 1.2.3.1
   5-hydroxyindoleacetaldehyde + H2O + O2 -> 5-hydroxyindoleacetate + H+ + H2O2  (cytosol)
   Genes: AOX1
   Evidence: PMID 11569919, 16143537

11. HMR_4561, EC 1.1.1.1
   5-hydroxyindoleacetaldehyde + H+ + NADPH <-> 5-hydroxytryptophol + NADP+  (cytosol)
   Genes: ADHFE1 or ADH6 or ADH1A or ADH7 or ADH1B or ADH5 or ADH4 or ADH1C
   Evidence: PMID 10336614

12. HMR_4563, EC 2.1.1.6
   5-hydroxytryptophol + SAM -> 5-methoxytryptophol + H+ + SAH  (cytosol)
   Genes: COMT or LRRC51
   Evidence: PMID 7743212, 11821057

Genes: TPH1, TPH2, DDC, AANAT, ENSG00000196433, CYP1B1, CYP1A1, CYP1A2, IDO1, IDO2, MAOB, MAOA, ALDH3A2, ALDH2, ALDH1B1, ALDH9A1, ALDH7A1, AOX1, ADHFE1, ADH6, ADH1A, ADH7, ADH1B, ADH5, ADH4, ADH1C, COMT, LRRC51